One subsystem of 2702.512 (emmamglass/bacterialvaginosis_interactions), a genome-scale metabolic model of Gardnerella vaginalis: 4 reactions and 6 genes.
The model file names no subsystems; reactions are grouped by the subsystem or pathway that their identifiers have in BiGG, VMH, KEGG or MetaCyc, so a group may be only a fragment of its pathway.
The model names genes by KEGG entries, such as gwc:GWCH70_0704. These are probably homologs, not this organism's own genes.

reaction | equation | compartment | EC | gene rule | PMID
Sucrose Alpha-Glucohydrolase | H2O + Sucrose <-> D-Fructose + ALPHA-D-GLUCOSE | cytosol | 3.2.1.10, 3.2.1.20, 3.2.1.26 | gwc:GWCH70_0704 or gva:HMPREF0424_1332 | -
Lactose galactohydrolase | beta-Lactose + H2O <-> beta D-Galactose + ALPHA-D-GLUCOSE | cytosol | 3.2.1.108 | bbf:BBB_0459 | -
4-epimerase | UDP-glucose <-> UDP-galactose | cytosol | 5.1.3.2 | gva:HMPREF0424_1119 | -
UDP-D-galactopyranose furanomutase | UDP-galactose <-> UDP-D-galacto-1,4-furanose | cytosol | 5.4.99.9 | gva:HMPREF0424_1179 or lacy:A4V08_23345 | -

Genes: gwc:GWCH70_0704, gva:HMPREF0424_1332, gva:HMPREF0424_1179, lacy:A4V08_23345, gva:HMPREF0424_1119, bbf:BBB_0459

Subsystem: Galactose metabolism